One subsystem of 645463.109.PATRIC.KEGGprot.bhi (csbl/cdifficile_diet_interactions), a genome-scale metabolic model of an organism or community that the file does not name: 4 reactions and 4 genes.
The model file names no subsystems; reactions are grouped by the subsystem or pathway that their identifiers have in BiGG, VMH, KEGG or MetaCyc, so a group may be only a fragment of its pathway.
The model names genes by KEGG entries, such as noa:BKM31_32915. These are probably homologs, not this organism's own genes.

1. Beta-D-Glucosyl-2-Coumarinate Glucohydrolase, EC 3.2.1.21
   beta-D-Glucosyl-2-coumarinate + H2O <-> 2-Coumarinate + beta-D-Glucose  (cytosol)
   Genes: noa:BKM31_32915 or now:GBF35_11770

2. S-Adenosyl-L-Methionine:Caffeoyl-Coa 3-O-Methyltransferase, EC 2.1.1.104
   5-Hydroxyferuloyl-CoA + S-Adenosyl-L-methionine <-> Sinapoyl-CoA + S-Adenosyl-homocysteine + H+  (cytosol)
   Genes: bce:BC4378

3. phenylacrylic acid decarboxylase, EC 4.1.1.-
   4-Coumarate + H+ -> 4-Vinylphenol + CO2  (cytosol)
   Genes: din:Selin_2041

4. rxn02415, EC 4.1.1.-
   Caffeate + H+ -> 3,4-Dihydroxystyrene + CO2  (cytosol)
   Genes: din:Selin_2041

Subsystem: Phenylpropanoid biosynthesis